bin17.mdl (vicru93/Community-scale-metabolic-modelling-in-AD): Cofactor and Prosthetic Group Biosynthesis
Organism: an organism or community that the file does not name
6 reactions.
The model file names no subsystems; reactions are grouped by the subsystem or pathway that their identifiers have in BiGG, VMH, KEGG or MetaCyc, so a group may be only a fragment of its pathway.

1. O-Succinylbenzoyl-CoA 1,4-dihydroxy-2-naphthoate-lyase (rxn02898_c0), EC 4.1.3.36
   Succinylbenzoyl-CoA -> CoA + 1-4-Dihydroxy-2-naphthoate  (cytosol)

2. 2-octaprenyl-6-methoxyphenol hydroxylase (anaerobic) (rxn09043_c0)
   2-Octaprenyl-6-methoxyphenol + 3 H2O + 2 ATP + NAD -> 2-Octaprenyl-6-methoxy-1,4-benzoquinol + NADH + 2 ADP + 2 Phosphate + 3 H+  (cytosol)

3. protoporphyrinogen oxidase (anaerobic) (rxn09180_c0), EC 1.3.3.4
   ProtoporphyrinogenIX + 3 Fumarate -> 3 Succinate + Protoporphyrin  (cytosol)

4. S-adenosylmethione:2-demethylmenaquinone methyltransferase (rxn10094_c0)
   S-Adenosyl-L-methionine + 2-Demethylmenaquinone 8 -> S-Adenosyl-homocysteine + H+ + Menaquinone 8  (cytosol)

5. 2-Octaprenyl-3-methyl-6-methoxy-1,4-benzoquinol hydroxylase (anaerobic) (rxn09041_c0)
   2-Octaprenyl3-methyl-6-methoxy- 1,4-benzoquinol + 3 H2O + 2 ATP + NAD -> NADH + 2 ADP + 2 Phosphate + 3 H+ + 2-Octaprenyl-3-methyl-5-hydroxy-6-methoxy-1,4-benzoquinol  (cytosol)

6. 2-Octaprenylphenol hydroxylase (anaerobic) (rxn09045_c0)
   2-Octaprenylphenol + 3 H2O + 2 ATP + NAD -> 2-Octaprenyl-6-hydroxyphenol + NADH + 2 ADP + 2 Phosphate + 3 H+  (cytosol)